# Cardiolipin Biosynthesis CL(15:0/a-15:0/i-17:0/i-22:0) (PW306225)

Organism: Mus musculus
Category: Metabolic
Propagated by homology from PW224254

## Summary
Cardiolipin (CL) is an important component of the inner mitochondrial membrane where it constitutes about 20% of the total lipid composition. It is essential for the optimal function of numerous enzymes that are involved in mitochondrial energy metabolism (Wikipedia). Cardiolipin biosynthesis occurs mainly in the mitochondria, but there also exists an alternative synthesis route for CDP-diacylglycerol that takes place in the endoplasmic reticulum. This second route may supplement this pathway. All membrane-localized enzymes are coloured dark green in the image. First, dihydroxyacetone phosphate (or glycerone phosphate) from glycolysis is used by the cytosolic enzyme glycerol-3-phosphate dehydrogenase [NAD(+)] to synthesize sn-glycerol 3-phosphate. Second, the mitochondrial outer membrane enzyme glycerol-3-phosphate acyltransferase esterifies an acyl-group to the sn-1 position of sn-glycerol 3-phosphate to form 1-acyl-sn-glycerol 3-phosphate (lysophosphatidic acid or LPA). Third, the enzyme 1-acyl-sn-glycerol-3-phosphate acyltransferase converts LPA into phosphatidic acid (PA or 1,2-diacyl-sn-glycerol 3-phosphate) by esterifying an acyl-group to the sn-2 position of the glycerol backbone. PA is then transferred to the inner mitochondrial membrane to continue cardiolipin synthesis. Fourth, magnesium-dependent phosphatidate cytidylyltransferase catalyzes the conversion of PA into CDP-diacylglycerol. Fifth, CDP-diacylglycerol--glycerol-3-phosphate 3-phosphatidyltransferase synthesizes phosphatidylglycerophosphate (PGP). Sixth, phosphatidylglycerophosphatase and protein-tyrosine phosphatase dephosphorylates PGP to form phosphatidylglycerol (PG). Last, cardiolipin synthase catalyzes the synthesis of cardiolipin by transferring a phosphatidyl group from a second CDP-diacylglycerol to PG. It requires a divalent metal cation cofactor.

## Reactions among these elements
1. Dihydroxyacetone phosphate + NADH => Glycerol 3-phosphate + NAD; catalyst: Glycerol-3-phosphate dehydrogenase [NAD(+)], cytoplasmic (Gpd1)
2. CDP-DG(15:0/15:0) + Glycerol 3-phosphate => PGP(15:0/15:0) + Cytidine monophosphate; catalyst: CDP-diacylglycerol--glycerol-3-phosphate 3-phosphatidyltransferase, mitochondrial

## Proteins
Glycerol-3-phosphate dehydrogenase [NAD(+)], cytoplasmic (Gpd1, P13707); Glycerol-3-phosphate dehydrogenase [NAD(+)], cytoplasmic (Gpd1, Q5DTS5); 1-Acyl-sn-glycerol-3-phosphate acyltransferase epsilon (Agpat5, Q9D1E8); 1-acyl-sn-glycerol-3-phosphate acyltransferase epsilon (Agpat5, Q8CGN6); Phosphatidate cytidylyltransferase 2 (Cds2, Q99L43); Phosphatidate cytidylyltransferase 2 (Cds2, Q6NSU1); CDP-diacylglycerol--glycerol-3-phosphate 3-phosphatidyltransferase, mitochondrial (Pgs1, Q8BHF7); CDP-diacylglycerol--glycerol-3-phosphate 3-phosphatidyltransferase, mitochondrial (Pgs1, Q8R4R7); Phosphatidylglycerophosphatase and protein-tyrosine phosphatase 1 (Ptpmt1, Q66GT5); Phosphatidylglycerophosphatase and protein-tyrosine phosphatase 1 (Ptpmt1, Q9D622); Glycerol-3-phosphate acyltransferase; Cardiolipin synthase

## Genes in the diagram
Gpam, Crls1

## Metabolites
CDP-DG(15:0/15:0); Coenzyme A; Cytidine monophosphate; Cytidine triphosphate; Dihydroxyacetone phosphate; Glycerol 3-phosphate; Hydrogen Ion; LysoPA(15:0/0:0); NAD; NADH; Oleoyl-CoA; PA(15:0/15:0); PG(16:0/16:0); PGP(15:0/15:0); Phosphate; Pyrophosphate; Tetradecanoyl-CoA ; Water